Cardiolipin Biosynthesis CL(16:0/i-18:0/22:0/25:0) (SMP0208964)

Organism: Homo sapiens
Category: Metabolite Pathway / Metabolic

Summary
Cardiolipin (CL) is an important component of the inner mitochondrial membrane where it constitutes about 20% of the total lipid composition. It is essential for the optimal function of numerous enzymes that are involved in mitochondrial energy metabolism (Wikipedia). Cardiolipin biosynthesis occurs mainly in the mitochondria, but there also exists an alternative synthesis route for CDP-diacylglycerol that takes place in the endoplasmic reticulum. This second route may supplement this pathway. All membrane-localized enzymes are coloured dark green in the image. First, dihydroxyacetone phosphate (or glycerone phosphate) from glycolysis is used by the cytosolic enzyme glycerol-3-phosphate dehydrogenase [NAD(+)] to synthesize sn-glycerol 3-phosphate. Second, the mitochondrial outer membrane enzyme glycerol-3-phosphate acyltransferase esterifies an acyl-group to the sn-1 position of sn-glycerol 3-phosphate to form 1-acyl-sn-glycerol 3-phosphate (lysophosphatidic acid or LPA). Third, the enzyme 1-acyl-sn-glycerol-3-phosphate acyltransferase converts LPA into phosphatidic acid (PA or 1,2-diacyl-sn-glycerol 3-phosphate) by esterifying an acyl-group to the sn-2 position of the glycerol backbone. PA is then transferred to the inner mitochondrial membrane to continue cardiolipin synthesis. Fourth, magnesium-dependent phosphatidate cytidylyltransferase catalyzes the conversion of PA into CDP-diacylglycerol. Fifth, CDP-diacylglycerol--glycerol-3-phosphate 3-phosphatidyltransferase synthesizes phosphatidylglycerophosphate (PGP). Sixth, phosphatidylglycerophosphatase and protein-tyrosine phosphatase dephosphorylates PGP to form phosphatidylglycerol (PG). Last, cardiolipin synthase catalyzes the synthesis of cardiolipin by transferring a phosphatidyl group from a second CDP-diacylglycerol to PG. It requires a divalent metal cation cofactor.

Reactions among these elements
1. Dihydroxyacetone phosphate + NADH => Glycerol 3-phosphate + NAD; enzyme: Glycerol-3-phosphate dehydrogenase [NAD(+)], cytoplasmic (GPD1)

Proteins
Glycerol-3-phosphate dehydrogenase [NAD(+)], cytoplasmic (GPD1, P21695); 1-Acyl-sn-glycerol-3-phosphate acyltransferase epsilon (AGPAT5, Q9NUQ2); Phosphatidate cytidylyltransferase 2 (CDS2, O95674); CDP-diacylglycerol--glycerol-3-phosphate 3-phosphatidyltransferase, mitochondrial (PGS1, Q32NB8); Phosphatidylglycerophosphatase and protein-tyrosine phosphatase 1 (PTPMT1, Q8WUK0); Cardiolipin synthase (CRLS1, Q9UJA2); Glycerol-3-phosphate acyltransferase

Genes in the diagram
GPAM

Metabolites
CDP-DG(22:0/25:0); Coenzyme A; Cytidine monophosphate; Cytidine triphosphate; Dihydroxyacetone phosphate; Glycerol 3-phosphate; Hydrogen Ion; Isooctadecanoyl-CoA; LysoPA(16:0/0:0); NAD; NADH; PG(16:0/16:0); Phosphate; Pyrophosphate; Water

References
PMID 16678169, PMID 21173190, PMID 22409430, PMID 16460752, PMID 24549054, PMID 7772607, PMID 14702039, PMID 17974005